One subsystem of Homo sapiens (draeger-lab/SBTabEditor), a genome-scale metabolic model of Homo sapiens: 164 reactions and 112 genes.

1. Adenylate kinase  mitochondrial, EC 2.7.4.3
   AMP + ATP <-> 2 ADP  (mitochondria)
   Genes: AK2 or AK2 or AK4 or AK4 or AK2 or AK4

2. Adentylate kinase (GTP), EC 2.7.4.10, 2.7.4.4
   AMP + GTP <-> ADP + GDP  (cytosol)
   Genes: AK5 or AK5

3. Adentylate kinase  GTP, EC 2.7.4.10, 2.7.4.4
   AMP + GTP <-> ADP + GDP  (mitochondria)
   Genes: AK3

4. Adenylate cyclase, EC 4.6.1.1
   ATP -> CAMP + Diphosphate  (cytosol)
   Genes: ADCY9 or ADCY1 or ADCY2 or ADCY6 or ADCY10 or ADCY6 or ADCY3 or ADCY8 or ADCY7 or ADCY4 or ADCY5

5. 3',5'-cyclic-nucleotide phosphodiesterase, EC 3.1.4.17, 3.1.4.53
   CAMP + H2O -> AMP + H+  (cytosol)
   Genes: PDE11A or PDE8A or PDE1A or PDE4A or PDE8A or PDE8A or PDE1A or PDE1C or PDE4C or PDE1B or PDE4B or PDE3A or PDE8A or PDE7A or PDE7A or PDE4D or PDE3B or PDE10A or PDE3B or PDE2A or PDE8A or PDE7B or PDE8B

6. Adenosine kinase, mitochondria, EC 2.7.1.20, 2.7.1.74
   Adenosine + ATP -> ADP + AMP + H+  (mitochondria)

7. ADPmannose diphosphatase, EC 3.6.1.21
   Adenosine-5'-Diphosphate-D-Mannose + H2O -> AMP + 2 H+ + D-Mannose 1-phosphate  (cytosol)
   Genes: NUDT5

8. Adenosine monophosphate deaminase, EC 3.5.4.17, 3.5.4.6
   AMP + H2O + H+ -> IMP + Ammonium  (cytosol)
   Genes: AMPD3 or AMPD1 or AMPD2 or AMPD2 or AMPD2

9. Adenylosuccinate synthase, EC 6.3.4.4
   L-Aspartate + GTP + IMP -> N6-(1,2-Dicarboxyethyl)-AMP + GDP + 2 H+ + Phosphate  (cytosol)
   Genes: ADSS1 or ADSS2 or ADSS1

10. Adenylsuccinate lyase, EC 4.3.2.2
   N6-(1,2-Dicarboxyethyl)-AMP -> AMP + Fumarate  (cytosol)
   Genes: ADSL or ADSL

11. IMP dehydrogenase, EC 1.1.1.205
   H2O + IMP + NAD+ -> H+ + NADH + Xanthosine 5'-phosphate  (cytosol)
   Genes: IMPDH2 or IMPDH1 or IMPDH1

12. GMP synthase, EC 6.3.5.2
   ATP + L-Glutamine + H2O + Xanthosine 5'-phosphate -> AMP + L-Glutamate + GMP + 2 H+ + Diphosphate  (cytosol)
   Genes: GMPS

13. Guanylate kinase (GMP:ATP), EC 2.7.4.8
   ATP + GMP <-> ADP + GDP  (cytosol)
   Genes: GUK1

14. 5'-nucleotidase (GMP), EC 3.1.3.5
   GMP + H2O -> Guanosine + Phosphate  (cytosol)
   Genes: NT5E or NT5C1A or NT5C2 or NT5C3A or NT5C1B

15. Guanosine aminohydrolase EC:3.5.4.15
   Guanosine + H2O + H+ <-> Ammonium + Xanthosine  (cytosol)

16. Purine-nucleoside phosphorylase (Xanthosine), EC 2.4.2.-, 2.4.2.1
   Phosphate + Xanthosine <-> Alpha-D-Ribose 1-phosphate + Xanthine  (cytosol)
   Genes: PNP

17. Purine-nucleoside phosphorylase (Adenosine), EC 2.4.2.1
   Adenosine + Phosphate <-> Adenine + Alpha-D-Ribose 1-phosphate  (cytosol)
   Genes: PNP

18. Hypoxanthine dehydrogenase, EC 1.17.1.4
   H2O + Hypoxanthine + NAD+ <-> H+ + NADH + Xanthine  (cytosol)
   Genes: XDH

19. 5'-nucleotidase (XMP), EC 3.1.3.5
   H2O + Xanthosine 5'-phosphate -> Phosphate + Xanthosine  (cytosol)
   Genes: NT5C3A or NT5C1B or NT5C or NT5C2 or NT5C1B or NT5C1A or NT5E

20. ATP diphosphohydrolase, EC 3.6.1.5
   ATP + 2 H2O -> AMP + 2 H+ + 2 Phosphate  (extracellular space)
   Genes: ENTPD6 or ENTPD1 or ENTPD2 or ENTPD2 or ENTPD3 or ENTPD5

21. ATP diphosphohydrolase, EC 3.6.1.5
   ADP + H2O -> AMP + H+ + Phosphate  (extracellular space)
   Genes: ENTPD5 or ENTPD3 or ENTPD2 or ENTPD2 or ENTPD1 or ENTPD6 or ENTPD8

22. ATP:cytidine 5'-phosphotransferase, EC 2.7.1.213, 2.7.1.48
   ATP + Cytidine -> ADP + CMP + H+  (cytosol)
   Genes: UCK2 or UCK1

23. Cytidine kinase (ATP), mitochondrial, EC 2.7.1.213, 2.7.1.48
   ATP + Cytidine -> ADP + CMP + H+  (mitochondria)

24. Cytidine deaminase, nuclear, EC 3.5.4.5
   Cytidine + H2O + H+ -> Ammonium + Uridine  (nucleus)
   Genes: AICDA

25. Cytidylate kinase (CMP),mitochondrial, EC 2.7.4.14, 2.7.4.25
   ATP + CMP <-> ADP + CDP  (mitochondria)
   Genes: CMPK2

26. ATP:CDP phosphotransferase, mitochondria, EC 2.7.4.6
   ATP + CDP <-> ADP + CTP  (mitochondria)
   Genes: NME4 or NME6

27. Cytidylate kinase (CMP),nuclear, EC 2.7.4.14, 2.7.4.25
   ATP + CMP <-> ADP + CDP  (nucleus)
   Genes: CMPK1

28. Cytidylate kinase (CMP,dGTP),nuclear
   CMP + DGTP <-> CDP + DGDP  (nucleus)
   Genes: CMPK1

29. Cytidylate kinase (dCMP,CTP),nuclear
   CTP + DCMP <-> CDP + DCDP  (nucleus)
   Genes: CMPK1

30. Cytidylate kinase (CMP),nuclear
   CMP + GTP <-> CDP + GDP  (nucleus)
   Genes: CMPK1

31. Cytidylate kinase (CMP,CTP),nuclear
   CMP + CTP <-> 2 CDP  (nucleus)
   Genes: CMPK1

32. Cytidylate kinase (CMP,UTP),nuclear
   CMP + UTP <-> CDP + UDP  (nucleus)
   Genes: CMPK1

33. Cytidylate kinase (CMP,dATP),nuclear
   CMP + DATP <-> CDP + DADP  (nucleus)
   Genes: CMPK1

34. Cytidylate kinase (CMP,dCTP),nuclear
   CMP + DCTP <-> CDP + DCDP  (nucleus)
   Genes: CMPK1

35. Nucleoside-diphosphate kinase (ATP:CDP),nuclear, EC 2.7.4.6
   ATP + CDP <-> ADP + CTP  (nucleus)
   Genes: (NME2 and NME1) or (NME1 and NME2)

36. UMP kinase (CTP),nuclear
   CTP + UMP <-> CDP + UDP  (nucleus)
   Genes: CMPK1

37. Cytidylate kinase (dCMP,dGTP),nuclear
   DCMP + DGTP <-> DCDP + DGDP  (nucleus)
   Genes: CMPK1

38. Cytidylate kinase (dCMP,dCTP),nuclear
   DCMP + DCTP <-> 2 DCDP  (nucleus)
   Genes: CMPK1

39. Cytidylate kinase (dCMP,dATP),nuclear
   DATP + DCMP <-> DADP + DCDP  (nucleus)
   Genes: CMPK1

40. Nucleoside-diphosphate kinase (ATP:dADP), nuclear, EC 2.7.4.6
   ATP + DADP <-> ADP + DATP  (nucleus)
   Genes: (NME2 and NME1) or (NME1 and NME2)

41. UMP kinase (dATP),nuclear
   DATP + UMP <-> DADP + UDP  (nucleus)
   Genes: CMPK1

42. Cytidylate kinase (dCMP,CTP),nuclear
   DCMP + UTP <-> DCDP + UDP  (nucleus)
   Genes: CMPK1

43. Cytidylate kinase (dCMP),nuclear, EC 2.7.4.13, 2.7.4.14, 2.7.4.25
   ATP + DCMP <-> ADP + DCDP  (nucleus)
   Genes: CMPK1

44. Cytidylate kinase (dCMP,GTP),nuclear
   DCMP + GTP <-> DCDP + GDP  (nucleus)
   Genes: CMPK1

45. Nucleoside-diphosphate kinase (ATP:dCDP), nuclear, EC 2.7.4.6
   ATP + DCDP <-> ADP + DCTP  (nucleus)
   Genes: (NME2 and NME1) or (NME1 and NME2)

46. UMP kinase (dCTP),nuclear
   DCTP + UMP <-> DCDP + UDP  (nucleus)
   Genes: CMPK1

47. Nucleoside-diphosphate kinase (ATP:dGDP), nuclear, EC 2.7.4.6
   ATP + DGDP <-> ADP + DGTP  (nucleus)
   Genes: (NME2 and NME1) or (NME1 and NME2)

48. UMP kinase (dGTP),nuclear
   DGTP + UMP <-> DGDP + UDP  (nucleus)
   Genes: CMPK1

49. Cytidylate kinase (CMP)(GTP)
   CMP + GTP <-> CDP + GDP  (cytosol)
   Genes: AK5 or AK5

50. Cytidylate kinase (CMP,dGTP)
   CMP + DGTP <-> CDP + DGDP  (cytosol)
   Genes: CMPK1

51. Adenylate kinase
   CTP + DCMP <-> CDP + DCDP  (cytosol)
   Genes: CMPK1

52. Adenylate kinase
   CMP + CTP <-> 2 CDP  (cytosol)
   Genes: CMPK1

53. Cytidylate kinase (CMP,UTP)
   CMP + UTP <-> CDP + UDP  (cytosol)
   Genes: CMPK1

54. Cytidylate kinase (CMP,dATP)
   CMP + DATP <-> CDP + DADP  (cytosol)
   Genes: CMPK1

55. Cytidylate kinase (CMP,dCTP)
   CMP + DCTP <-> CDP + DCDP  (cytosol)
   Genes: CMPK1

56. UMP kinase (CTP)
   CTP + UMP <-> CDP + UDP  (cytosol)
   Genes: CMPK1

57. Nucleoside-diphosphate kinase (ATP:CDP), EC 2.7.4.6
   ATP + CDP <-> ADP + CTP  (cytosol)
   Genes: NME7 or NME6 or NME3 or (NME2 and NME1) or NME7 or (NME2 and NME1)

58. Ribonucleoside triphosphate reductase  CTP, EC 1.17.4.2
   CTP + Reduced thioredoxin <-> DCTP + H2O + Oxidized thioredoxin  (cytosol)
   Genes: RRM1 and RRM2B and RRM2

59. Cytidylate kinase (dCMP,dCTP)
   DCMP + DCTP <-> 2 DCDP  (cytosol)
   Genes: CMPK1

60. Cytidylate kinase (dCMP,dGTP)
   DCMP + DGTP <-> DCDP + DGDP  (cytosol)
   Genes: CMPK1

61. Cytidylate kinase (dCMP,dATP)
   DATP + DCMP <-> DADP + DCDP  (cytosol)
   Genes: CMPK1

62. Adenylate kinase (d form)
   DAMP + DATP <-> 2 DADP  (cytosol)
   Genes: AK5 or AK5

63. UMP kinase (dATP)
   DATP + UMP <-> DADP + UDP  (cytosol)
   Genes: CMPK1

64. Nucleoside-diphosphate kinase (ATP:dADP), EC 2.7.4.6
   ATP + DADP <-> ADP + DATP  (cytosol)
   Genes: NME7 or NME6 or NME3 or (NME2 and NME1) or NME7 or (NME2 and NME1)

65. Ribonucleoside triphosphate reductase  ATP, EC 1.17.4.2
   DATP + H2O + Oxidized thioredoxin -> ATP + Reduced thioredoxin  (cytosol)
   Genes: RRM1 and RRM2B and RRM2

66. Ribonucleoside triphosphate reductase  GTP, EC 1.17.4.2
   GTP + Reduced thioredoxin <-> DGTP + H2O + Oxidized thioredoxin  (cytosol)
   Genes: RRM1 and RRM2B and RRM2

67. UMP kinase (dGTP)
   DGTP + UMP <-> DGDP + UDP  (cytosol)
   Genes: CMPK1

68. Deoxyguanylate kinase (dGMP:ATP), EC 2.7.4.12, 2.7.4.13, 2.7.4.8
   ATP + DGMP <-> ADP + DGDP  (cytosol)
   Genes: GUK1

69. Nucleoside-diphosphate kinase (ATP:dGDP), EC 2.7.4.6
   ATP + DGDP <-> ADP + DGTP  (cytosol)
   Genes: NME7 or NME6 or NME3 or (NME2 and NME1) or NME7 or (NME2 and NME1)

70. Thioredoxin reductase (NADPH), EC 1.6.4.5, 1.8.1.9
   H+ + NADPH + Oxidized thioredoxin -> NADP+ + Reduced thioredoxin  (cytosol)
   Genes: TXNRD1 or TXNRD1 or TXNRD1 or TXNRD1

71. Ribonucleoside triphosphate reductase  UTP, EC 1.17.4.2
   Reduced thioredoxin + UTP <-> DUTP + H2O + Oxidized thioredoxin  (cytosol)
   Genes: RRM1 and RRM2B and RRM2

72. DUTP:cytidine 5'-phosphotransferase, EC 2.7.1.48
   Cytidine + DUTP <-> CMP + DUDP + H+  (cytosol)
   Genes: UCK1 or UCK2

73. Nucleoside-diphosphatase (dUDP), EC 3.6.1.23
   DUDP + H2O -> DUMP + H+ + Phosphate  (cytosol)
   Genes: DTYMK

74. Uridylate kinase (dUMP), EC 2.7.4.13, 2.7.4.4, 2.7.4.9
   ATP + DUMP <-> ADP + DUDP  (cytosol)

75. DUTP:uridine 5'-phosphotransferase, EC 2.7.1.48
   DUTP + Uridine <-> DUDP + H+ + UMP  (cytosol)
   Genes: UCK2 or UCK1 or UCKL1

76. Nucleoside-diphosphate kinase (ATP:dUDP), EC 2.7.4.6
   ATP + DUDP <-> ADP + DUTP  (cytosol)
   Genes: NME7 or NME6 or NME3 or (NME2 and NME1) or NME7 or (NME2 and NME1)

77. UMP kinase (UTP)
   UMP + UTP <-> 2 UDP  (cytosol)
   Genes: CMPK1

78. UMP kinase (GTP)
   GTP + UMP <-> GDP + UDP  (cytosol)
   Genes: CMPK1

79. UMP kinase (dCTP)
   DCTP + UMP <-> DCDP + UDP  (cytosol)
   Genes: CMPK1

80. Cytidylate kinase (dCMP,UTP)
   DCMP + UTP <-> DCDP + UDP  (cytosol)
   Genes: CMPK1

81. Cytidylate kinase (dCMP)(GTP)
   DCMP + GTP <-> DCDP + GDP  (cytosol)
   Genes: AK5 or AK5

82. Nucleoside-diphosphatase (dCDP), EC 3.6.1.12, 3.6.1.6
   DCDP + H2O -> DCMP + H+ + Phosphate  (cytosol)
   Genes: DCTPP1

83. Cytidylate kinase (dCMP), EC 2.7.4.13, 2.7.4.14, 2.7.4.25
   ATP + DCMP <-> ADP + DCDP  (cytosol)
   Genes: CMPK1

84. Nucleoside-diphosphate kinase (ATP:dCDP), EC 2.7.4.6
   ATP + DCDP <-> ADP + DCTP  (cytosol)
   Genes: NME7 or NME6 or NME3 or (NME2 and NME1) or NME7 or (NME2 and NME1)

85. UMP kinase, EC 2.7.4.14, 2.7.4.22, 2.7.4.4
   ATP + UMP <-> ADP + UDP  (cytosol)
   Genes: CMPK1

86. Thymidylate synthase, EC 2.1.1.45
   DUMP + 5,10-Methylenetetrahydrofolate -> 7,8-Dihydrofolate + DTMP  (cytosol)
   Genes: TYMS

87. DTMP kinase, EC 2.7.4.12, 2.7.4.13, 2.7.4.9
   ATP + DTMP -> ADP + DTDP  (cytosol)
   Genes: DTYMK

88. Nucleoside-diphosphate kinase (ATP:dTDP), EC 2.7.4.6
   ATP + DTDP <-> ADP + DTTP  (cytosol)
   Genes: NME7 or NME6 or NME3 or (NME2 and NME1) or NME7 or (NME2 and NME1)

89. Ribonucleoside-diphosphate reductase (ADP), EC 1.17.4.1
   ADP + Reduced thioredoxin -> DADP + H2O + Oxidized thioredoxin  (cytosol)
   Genes: (RRM1 and RRM2) or RRM2B

90. Deoxyadenylate kinase, EC 2.7.4.11, 2.7.4.13, 2.7.4.3
   ATP + DAMP <-> ADP + DADP  (cytosol)
   Genes: AK4 or AK7 or AK2 or AK1 or AK5 or 100507855_AT1

91. Ribonucleoside-diphosphate reductase (GDP), EC 1.17.4.1
   GDP + Reduced thioredoxin -> DGDP + H2O + Oxidized thioredoxin  (cytosol)
   Genes: (RRM1 and RRM2) or RRM2B

92. Ribonucleoside-diphosphate reductase (CDP), EC 1.17.4.1
   CDP + Reduced thioredoxin -> DCDP + H2O + Oxidized thioredoxin  (cytosol)
   Genes: (RRM1 and RRM2) or RRM2B

93. Ribonucleoside-diphosphate reductase (UDP), EC 1.17.4.1
   Reduced thioredoxin + UDP -> DUDP + H2O + Oxidized thioredoxin  (cytosol)
   Genes: (RRM1 and RRM2) or RRM2B

94. Cytidylate kinase (CMP), EC 2.7.4.14, 2.7.4.25
   ATP + CMP <-> ADP + CDP  (cytosol)
   Genes: CMPK1

95. Deoxyadenosine deaminase, extracellular, EC 3.5.4.4
   Deoxyadenosine + H2O + H+ -> Deoxyinosine + Ammonium  (extracellular space)
   Genes: ADA

96. Deoxycytidine kinase, mitochondrial (ATP), EC 2.7.1.145, 2.7.1.213, 2.7.1.74
   ATP + Deoxycytidine <-> ADP + DCMP + H+  (mitochondria)

97. Deoxycytidine kinase, nuclear (ATP), EC 2.7.1.145, 2.7.1.213, 2.7.1.74
   ATP + Deoxycytidine <-> ADP + DCMP + H+  (nucleus)
   Genes: DCK

98. Deoxycytidine kinase, nuclear (UTP), EC 2.7.1.74
   Deoxycytidine + UTP <-> DCMP + H+ + UDP  (nucleus)
   Genes: DCK

99. Deoxycytidine deaminase, nuclear, EC 3.5.4.5
   Deoxycytidine + H2O + H+ -> Deoxyuridine + Ammonium  (nucleus)
   Genes: AICDA

100. Deoxyguanosine kinase, EC 2.7.1.113, 2.7.1.145, 2.7.1.74
   ATP + Deoxyguanosine -> ADP + DGMP + H+  (mitochondria)
   Genes: DGUOK or DGUOK or DGUOK or DGUOK or DGUOK

101. Deoxyguanylate kinase (dGMP:dATP) (mitochondrial)
   DATP + DGMP <-> DADP + DGDP  (mitochondria)

102. Nucleoside-diphosphate kinase, mitochondria, EC 2.7.4.6
   ATP + DADP -> ADP + DATP  (mitochondria)
   Genes: NME4 or NME6

103. Nucleoside-diphosphate kinase (ATP:dGDP), mitochondrial, EC 2.7.4.6
   ATP + DGDP -> ADP + DGTP  (mitochondria)
   Genes: NME4 or NME6

104. Deoxyuridine kinase (ATP:Deoxyuridine), EC 2.7.1.145, 2.7.1.21
   ATP + Deoxyuridine -> ADP + DUMP + H+  (cytosol)
   Genes: TK1 or TK2

105. Guanylate cyclase, EC 4.6.1.1, 4.6.1.2
   GTP -> 3',5'-Cyclic GMP + Diphosphate  (cytosol)
   Genes: GUCY2D or NPR1 or NPR2 or (GUCY1A1 and GUCY1B2) or (GUCY1A2 and GUCY1B1) or NPR2 or GUCY2F or GUCY2C or (GUCY1A2 and GUCY1B2) or (GUCY1A1 and GUCY1B1)

106. 3',5'-cyclic-nucleotide phosphodiesterase, EC 3.1.4.17, 3.1.4.35
   3',5'-Cyclic GMP + H2O -> GMP + H+  (cytosol)
   Genes: (PDE6D and PDE6C and PDE6A and PDE6B and PDE6G) or PDE5A or PDE9A or PDE9A or PDE5A or PDE9A or PDE1B or PDE2A or PDE1C or PDE9A or (PDE6B and PDE6A and PDE6H) or PDE10A or PDE9A or PDE1A or PDE11A or PDE6C or PDE3A or PDE9A or PDE9A or PDE9A or PDE5A or PDE9A or PDE3B or PDE9A or PDE1A or PDE9A or PDE9A or PDE9A or PDE9A or PDE9A or PDE3B or PDE9A or PDE9A

107. Nucleoside-diphosphatase (IDP), extracellular, EC 3.6.1.5, 3.6.1.6, 3.6.1.64
   H2O + IDP -> H+ + IMP + Phosphate  (extracellular space)
   Genes: ENTPD8 or CANT1 or ENTPD1 or ENTPD3

108. Nucleoside-diphosphatase (GDP), extracellular, EC 3.6.1.42, 3.6.1.5, 3.6.1.6
   GDP + H2O -> GMP + H+ + Phosphate  (extracellular space)
   Genes: ENTPD8 or CANT1 or ENTPD1 or ENTPD3

109. 5'-nucleotidase (GMP), extracellular, EC 3.1.3.5
   GMP + H2O -> Guanosine + Phosphate  (extracellular space)
   Genes: NT5E or NT5C

110. Nucleoside-diphosphatase (UDP), endoplasmic reticulum, EC 3.6.1.5, 3.6.1.6
   H2O + UDP -> H+ + Phosphate + UMP  (endoplasmic reticulum)
   Genes: ENTPD5 or CANT1 or ENTPD4

111. Nucleoside-diphosphatase (UDP), extracellular, EC 3.6.1.5, 3.6.1.6
   H2O + UDP -> H+ + Phosphate + UMP  (extracellular space)
   Genes: ENTPD8 or CANT1 or ENTPD1 or ENTPD3

112. 5'-nucleotidase (UMP), extracellular, EC 3.1.3.5
   H2O + UMP -> Phosphate + Uridine  (extracellular space)
   Genes: NT5E

113. Nucleoside-diphosphatase (UDP), Golgi apparatus, EC 3.6.1.5, 3.6.1.6
   H2O + UDP -> H+ + Phosphate + UMP  (golgi apparatus)
   Genes: ENTPD4

114. Nucleoside-diphosphatase (UTP), extracellular, EC 3.6.1.15, 3.6.1.39, 3.6.1.5
   H2O + UTP -> H+ + Phosphate + UDP  (extracellular space)
   Genes: ENTPD8 or CANT1 or ENTPD1 or ENTPD3

115. Nucleoside-diphosphate kinase (ATP dIDP), EC 2.7.4.6
   ATP + DIDP; 2'-deoxyinosine-5'-diphosphate(3-) <-> ADP + DITP(4-)  (cytosol)
   Genes: NME7 or NME6 or NME3 or (NME2 and NME1) or NME7 or (NME2 and NME1)

116. Nucleoside triphosphate pyrophosphorylase (ditp), EC 3.6.1.-, 3.6.1.66
   DITP(4-) + H2O -> DIMP C10H12N4O7P + H+ + Diphosphate  (cytosol)
   Genes: ITPA or ITPA

117. 5'-nucleotidase (dIMP)
   DIMP C10H12N4O7P + H2O -> Deoxyinosine + Phosphate  (cytosol)
   Genes: NT5C or PHEX

118. Nucleoside-diphosphate kinase (ATP:dIDP), nuclear, EC 2.7.4.6
   ATP + DIDP; 2'-deoxyinosine-5'-diphosphate(3-) <-> ADP + DITP(4-)  (nucleus)
   Genes: (NME2 and NME1) or (NME1 and NME2)

119. Nucleoside-diphosphate kinase (ATP:GDP), mitochondrial, EC 2.7.4.6
   ATP + GDP <-> ADP + GTP  (mitochondria)
   Genes: NME4 or NME6

120. Nucleoside-diphosphate kinase (ATP:GDP), nuclear, EC 2.7.4.6
   ATP + GDP <-> ADP + GTP  (nucleus)
   Genes: (NME2 and NME1) or (NME1 and NME2)

121. Nucleoside-diphosphate kinase (ATP:UDP), nuclear, EC 2.7.4.6
   ATP + UDP <-> ADP + UTP  (nucleus)
   Genes: (NME2 and NME1) or (NME1 and NME2)

122. UMP kinase (UTP),nuclear
   UMP + UTP <-> 2 UDP  (nucleus)
   Genes: CMPK1

123. ATP:dTDP phosphotransferase, mitochondria, EC 2.7.4.6
   ATP + DTDP -> ADP + DTTP  (mitochondria)
   Genes: NME4

124. Nucleoside-diphosphate kinase (ATP:dTDP), nuclear, EC 2.7.4.6
   ATP + DTDP <-> ADP + DTTP  (nucleus)
   Genes: (NME2 and NME1) or (NME1 and NME2)

125. Nucleoside-diphosphate kinase (ATP:dUDP), nuclear, EC 2.7.4.6
   ATP + DUDP <-> ADP + DUTP  (nucleus)
   Genes: (NME2 and NME1) or (NME1 and NME2)

126. DUTP diphosphatase, nuclear, EC 3.6.1.-, 3.6.1.23, 3.6.1.9
   DUTP + H2O -> DUMP + H+ + Diphosphate  (nucleus)
   Genes: DUT

127. ATP:dCDP phosphotransferase, mitochondria, EC 2.7.4.6
   ATP + DCDP -> ADP + DCTP  (mitochondria)
   Genes: NME4

128. Nucleoside-diphosphate kinase (ATP:IDP), nuclear, EC 2.7.4.6
   ATP + IDP <-> ADP + ITP  (nucleus)
   Genes: (NME2 and NME1) or (NME1 and NME2)

129. 5'-nucleotidase (CMP), extracellular, EC 3.1.3.5, 3.1.3.91
   CMP + H2O -> Cytidine + Phosphate  (extracellular space)
   Genes: NT5E or NT5C

130. 5'-nucleotidase (AMP), extracellular, EC 3.1.3.5
   AMP + H2O -> Adenosine + Phosphate  (extracellular space)
   Genes: NT5E or NT5C

131. Nucleoside-triphosphatase (GTP), EC 3.6.1.15, 3.6.1.5, 3.6.5.1, 3.6.5.2, 3.6.5.3, 3.6.5.4, 3.6.5.5, 3.6.5.6
   GTP + H2O -> GDP + H+ + Phosphate  (extracellular space)
   Genes: ENTPD8 or CANT1 or ENTPD1 or ENTPD3

132. 3',5'-cyclic-nucleotide phosphodiesterase,Golgi, EC 3.1.4.17, 3.1.4.53
   CAMP + H2O -> AMP + H+  (golgi apparatus)
   Genes: PDE10A

133. 3',5'-cyclic-nucleotide phosphodiesterase, Golgi, EC 3.1.4.17, 3.1.4.35
   3',5'-Cyclic GMP + H2O -> GMP + H+  (golgi apparatus)
   Genes: PDE10A

134. Guanosine 3',5'-cyclic phosphate 5'-nucleotidohydrolase, nucleus, EC 3.1.4.17, 3.1.4.35
   3',5'-Cyclic GMP + H2O -> GMP + H+  (nucleus)
   Genes: PDE9A

135. Sulfate adenylyltransferase, EC 2.7.7.4
   ATP + H+ + Sulfate -> Adenosine 5'-phosphosulfate + Diphosphate  (cytosol)
   Genes: PAPSS2 or PAPSS1

136. Adenylyl-sulfate kinase, EC 2.7.1.25
   Adenosine 5'-phosphosulfate + ATP -> ADP + H+ + 3'-Phosphoadenylyl sulfate  (cytosol)
   Genes: PAPSS2 or PAPSS1

137. 3'-Phospho-5'-adenylyl sulfate 3'-phosphohydrolase, EC 3.1.3.7
   H2O + 3'-Phosphoadenylyl sulfate -> Adenosine 5'-phosphosulfate + Phosphate  (cytosol)
   Genes: BPNT1

138. UMP kinase (GTP),nuclear
   GTP + UMP <-> GDP + UDP  (nucleus)
   Genes: CMPK1

139. UMP kinase  nuclear, EC 2.7.4.14, 2.7.4.22, 2.7.4.4
   ATP + UMP <-> ADP + UDP  (nucleus)
   Genes: CMPK1

140. Xanthine oxidase (hypoxanthine), EC 1.17.3.2
   H2O + Hypoxanthine + O2 -> Hydrogen peroxide + Xanthine  (cytosol)
   Genes: XDH

141. Adenylate kinase, EC 2.7.4.3
   AMP + ATP <-> 2 ADP  (cytosol)
   Genes: AK5 or AK1 or AK7 or AK5 or AK2

142. 3',5'-bisphosphate nucleotidase, EC 3.1.3.7, 3.1.3.97
   H2O + Adenosine 3',5'-bisphosphate -> AMP + Phosphate  (cytosol)
   Genes: BPNT1

143. Deoxyuridine phosphorylase, EC 2.4.2.1, 2.4.2.2, 2.4.2.3, 2.4.2.4
   Deoxyuridine + Phosphate <-> 2-Deoxy-D-ribose 1-phosphate + Uracil  (cytosol)
   Genes: PNP or UPP2

144. Nucleoside-diphosphate kinase (ATP:GDP), EC 2.7.4.6
   ATP + GDP <-> ADP + GTP  (cytosol)
   Genes: NME7 or NME6 or NME3 or (NME2 and NME1) or NME7 or (NME2 and NME1)

145. Nucleoside-diphosphate kinase (ATP:UDP), EC 2.7.4.6
   ATP + UDP <-> ADP + UTP  (cytosol)
   Genes: NME7 or NME6 or NME3 or (NME2 and NME1) or NME7 or (NME2 and NME1)

146. CTP synthase  NH3, EC 6.3.4.2
   ATP + Ammonium + UTP -> ADP + CTP + 2 H+ + Phosphate  (cytosol)
   Genes: CTPS1 or CTPS2

147. Nucleoside diphosphate kinase  ATPIDP, EC 2.7.4.6
   ATP + IDP <-> ADP + ITP  (cytosol)
   Genes: NME7 or NME6 or NME3 or (NME2 and NME1) or NME7 or (NME2 and NME1)

148. Nucleoside triphosphate pyrophosphorylase (itp), EC 3.6.1.-, 3.6.1.8, 3.6.1.9
   H2O + ITP -> H+ + IMP + Diphosphate  (cytosol)
   Genes: ITPA or ITPA

149. Thymidine kinase (ATP:thymidine), EC 2.7.1.145, 2.7.1.21
   ATP + Thymidine -> ADP + DTMP + H+  (cytosol)
   Genes: TK2 or TK1

150. 5'-nucleotidase (AMP), EC 3.1.3.5
   AMP + H2O -> Adenosine + Phosphate  (cytosol)
   Genes: NT5C1A or NT5C1B or NT5C2 or NT5C1B or NT5C or NT5C3A

151. Adenosine kinase, EC 2.7.1.20, 2.7.1.74
   Adenosine + ATP -> ADP + AMP + H+  (cytosol)
   Genes: ADK or ADK

152. ADPribose diphosphatase, EC 3.6.1.13
   ADPribose + H2O -> AMP + 2 H+ + Alpha-D-Ribose 5-phosphate  (cytosol)
   Genes: NUDT5

153. Deoxyadenosine deaminase, EC 3.5.4.4
   Deoxyadenosine + H2O + H+ -> Deoxyinosine + Ammonium  (cytosol)
   Genes: ADA

154. Deoxyadenosine kinase, EC 2.7.1.145, 2.7.1.74, 2.7.1.76
   ATP + Deoxyadenosine -> ADP + DAMP + H+  (cytosol)

155. 5'-nucleotidase (dAMP), EC 3.1.3.5, 3.1.3.89
   DAMP + H2O -> Deoxyadenosine + Phosphate  (cytosol)
   Genes: NT5C3A or NT5C1B or NT5C or NT5C2 or NT5C1B or NT5C1A or NT5E

156. Deoxyuridine kinase (ATP:Deoxyuridine), mitochondrial, EC 2.7.1.145, 2.7.1.21
   ATP + Deoxyuridine -> ADP + DUMP + H+  (mitochondria)
   Genes: TK2

157. 5'-nucleotidase (dUMP),mitochondrial, EC 3.1.3.5, 3.1.3.89
   DUMP + H2O -> Deoxyuridine + Phosphate  (mitochondria)
   Genes: NT5M

158. Uridylate kinase (dUMP), mitochondrial, EC 2.7.4.13, 2.7.4.4, 2.7.4.9
   ATP + DUMP <-> ADP + DUDP  (mitochondria)
   Genes: DTYMK

159. ATP:dUDP phosphotransferase, mitochondria, EC 2.7.4.6
   ATP + DUDP <-> ADP + DUTP  (mitochondria)
   Genes: NME4 or NME6

160. DUTP diphosphatase, EC 3.6.1.-, 3.6.1.23, 3.6.1.9
   DUTP + H2O -> DUMP + H+ + Diphosphate  (mitochondria)
   Genes: DUT or ITPA

161. 5'-nucleotidase (dTMP), mitochondrial, EC 3.1.3.35, 3.1.3.5, 3.1.3.89
   DTMP + H2O -> Phosphate + Thymidine  (mitochondria)
   Genes: NT5M

162. Thymidine kinase (ATP:thymidine), EC 2.7.1.145, 2.7.1.21
   ATP + Thymidine -> ADP + DTMP + H+  (mitochondria)
   Genes: TK2

163. Deoxyguanosine kinase, EC 2.7.1.113, 2.7.1.145, 2.7.1.74
   ATP + Deoxyguanosine -> ADP + DGMP + H+  (cytosol)
   Genes: DGUOK

164. 5'-nucleotidase (dGMP), EC 3.1.3.5, 3.1.3.89
   DGMP + H2O -> Deoxyguanosine + Phosphate  (cytosol)
   Genes: NT5C3A or NT5C1B or NT5C or NT5C2 or NT5C1B or NT5C1A or NT5E

Subsystem: Nucleotide interconversion